Pathway: Sulfur cycle - Williamsia herbipolensis
KEGG pathway whr01320
Organism: Williamsia herbipolensis (Prokaryotes > Bacteria > Actinomycetota > Williamsia)
Genes are placed on KEGG's reference pathway by orthology. The organism may not use every step.
Class: Pathway map

[Assimilatory sulfate reduction, sulfate => H2S (module M00176, complete in this genome)]
Step 1: Sulfate => Adenylyl sulfate. ATP + Sulfate <=> Diphosphate + Adenylyl sulfate (R00529, EC 2.7.7.4). Catalysed by bifunctional enzyme CysN/CysC: cysC (OG579_17700), cysC (OG579_18360); sulfate adenylyltransferase subunit 1: OG579_05090; sulfate adenylyltransferase subunit 2: OG579_05085, cysD (OG579_17695), cysD (OG579_18365).
Step 2: Adenylyl sulfate => 3'-Phosphoadenylyl sulfate. ATP + Adenylyl sulfate <=> ADP + 3'-Phosphoadenylyl sulfate (R00509, EC 2.7.1.25). Catalysed by bifunctional enzyme CysN/CysC: cysC.
Step 3: 3'-Phosphoadenylyl sulfate => Sulfite. Thioredoxin + 3'-Phosphoadenylyl sulfate <=> Thioredoxin disulfide + Sulfite + Adenosine 3',5'-bisphosphate (R02021, EC 1.8.4.8). Catalysed by phosphoadenosine phosphosulfate reductase: OG579_05080.
Step 4: Sulfite => Hydrogen sulfide. Hydrogen sulfide + 3 NADP+ + 3 H2O <=> Sulfite + 3 NADPH + 3 H+ (R00858, EC 1.8.1.2). Catalysed by sulfite reductase (NADPH) flavoprotein alpha-component: OG579_02655. Alternatively: Hydrogen sulfide + 6 Oxidized ferredoxin + 3 H2O <=> Sulfite + 6 Reduced ferredoxin + 6 H+ (R00859, EC 1.8.7.1). Catalysed by sulfite reductase (ferredoxin): OG579_05075.

[Further reactions]
* Hydrogen sulfide => L-Cysteine. O-Acetyl-L-serine + Hydrogen sulfide <=> L-Cysteine + Acetate (R00897, EC 2.5.1.47). Catalysed by cysteine synthase: OG579_08645.

[Modules complete in this genome]
* Cysteine biosynthesis, serine => cysteine (M00021)
* Assimilatory sulfate reduction, sulfate => H2S (M00176)
